A KEGG organism pathway
Organism: Halomonas sp. A020 (Prokaryotes > Bacteria > other Gammaproteobacteria > Halomonas)
The steps and any description are KEGG's general ones. This genome's genes are matched to them by orthology.

Reactions
L-Tyrosine <=> 3-(4-Hydroxyphenyl)pyruvate. L-Tyrosine + 2-Oxoglutarate <=> 3-(4-Hydroxyphenyl)pyruvate + L-Glutamate (R00734, EC 2.6.1.1, 2.6.1.9). Catalysed by aspartate aminotransferase: phhC (HaloA020_27180); histidinol-phosphate aminotransferase: hisC (HaloA020_05700), HaloA020_18370.
Prephenate => 3-(4-Hydroxyphenyl)pyruvate. Prephenate + NAD+ <=> 3-(4-Hydroxyphenyl)pyruvate + CO2 + NADH + H+ (R01728, EC 1.3.1.12). Catalysed by cyclohexadieny/prephenate dehydrogenase / 3-phosphoshikimate 1-carboxyvinyltransferase: aroA (HaloA020_31170).

Name of this pathway: Novobiocin biosynthesis - Halomonas sp. A020
KEGG pathway haaz00401
Class: Metabolism > Biosynthesis of other secondary metabolites
